Alternate Carbon Metabolism in an organism or community that the file does not name
Subsystem of ModelinRefCondition_4hba (SystemsBioinformatics/cbmpy), a genome-scale metabolic model of an organism or community that the file does not name. It holds 19 reactions.
The model file names no subsystems; reactions are grouped by the subsystem or pathway that their identifiers have in BiGG, VMH, KEGG or MetaCyc, so a group may be only a fragment of its pathway.

1. UDPglucose--hexose-1-phosphate uridylyltransferase (UGLT), EC 2.7.7.12
   alpha-D-Galactose 1-phosphate + UDPglucose ⇌ UDPgalactose + D-Glucose 1-phosphate  (cytosol)

2. phosphoglucomutase (PGMT), EC 5.4.2.2, 5.4.2.5, 5.4.2.8
   D-Glucose 1-phosphate ⇌ D-Glucose 6-phosphate  (cytosol)

3. UDPglucose 4-epimerase (UDPG4E), EC 5.1.3.2
   UDPglucose ⇌ UDPgalactose  (cytosol)

4. lacaldehyde reductase (S-propane-1,2-diol forming) (LCARS), EC 1.1.1.77
   H+ + NADH + L-Lactaldehyde ⇌ NAD+ + (S)-Propane-1,2-diol  (cytosol)

5. D-fructokinase // D-fructose(D-mannose)kinase // fructokinase // fructokinase (phosphorylating) (HEX7), EC 2.7.1.1, 2.7.1.4
   ATP + D-Fructose → ADP + H+ + D-Fructose 6-phosphate  (cytosol)

6. mannose-6-phosphate isomerase (MAN6PI), EC 5.3.1.8
   D-Mannose 6-phosphate ⇌ D-Fructose 6-phosphate  (cytosol)

7. phosphopentomutase (PPM), EC 5.4.2, 5.4.2.2, 5.4.2.7
   alpha-D-Ribose 1-phosphate ⇌ alpha-D-Ribose 5-phosphate  (cytosol)

8. Phosphoglycolate phosphatase (PGLYCP), EC 3.1.3.18
   H2O + 2-Phosphoglycolate → Phosphate + Glycolate  (cytosol)

9. phosphomannomutase (PMANM), EC 5.4.2.8
   D-Mannose 1-phosphate ⇌ D-Mannose 6-phosphate  (cytosol)

10. Deoxyribokinase (DRBK), EC 2.7.1.15
   ATP + Deoxyribose → ADP + H+ + 2-Deoxy-D-ribose 5-phosphate  (cytosol)

11. deoxyribose-phosphate aldolase (DRPA), EC 4.1.2.4
   2-Deoxy-D-ribose 5-phosphate → Acetaldehyde + Glyceraldehyde 3-phosphate  (cytosol)

12. alcohol dehydrogenase (glycerol) (ALCD19), EC 1.1.1.21, 1.1.1.72
   H+ + NADH + D-Glyceraldehyde ⇌ NAD+ + Glycerol  (cytosol)

13. Glycerol dehydrogenase (GLYCDx), EC 1.1.1.6
   NAD+ + Glycerol → H+ + NADH + Dihydroxyacetone  (cytosol)

14. glycerol kinase (GLYK), EC 2.7.1.30
   ATP + Glycerol → ADP + H+ + Glycerol 3-phosphate  (cytosol)

15. glycerol-3-phosphate dehydrogenase (NAD) (G3PD2), EC 1.1.1.94
   NAD+ + Glycerol 3-phosphate ⇌ H+ + NADH + Dihydroxyacetone phosphate  (cytosol)

16. Phosphofructokinase (2) (PFK_2), EC 2.7.1.11, 2.7.1.144, 2.7.1.56
   ATP + D-Tagatose 6-phosphate → ADP + H+ + D-Tagatose 1,6-biphosphate  (cytosol)

17. Cytidine hydrolase (CYTDH), EC 3.2.2.3, 3.2.2.8
   H2O + Cytidine → Cytosine + D-Ribose  (cytosol)

18. ribokinase (RBK), EC 2.7.1.15
   ATP + D-Ribose → ADP + H+ + alpha-D-Ribose 5-phosphate  (cytosol)

19. tartronate semialdehyde reductase (TRSARr), EC 1.1.1, 1.1.1.60
   H+ + NADH + 2-Hydroxy-3-oxopropanoate ⇌ NAD+ + (R)-Glycerate  (cytosol)